# Cardiolipin Biosynthesis CL(18:1(8Z)/18:1(8Z)/20:4(5Z,8Z,11Z,14Z)/18:2(9Z,12Z)) (SMP0291264)

Organism: Mus musculus
Category: Metabolite Pathway / Metabolic
Propagated by homology from SMP0213822

## Summary
Cardiolipin (CL) is an important component of the inner mitochondrial membrane where it constitutes about 20% of the total lipid composition. It is essential for the optimal function of numerous enzymes that are involved in mitochondrial energy metabolism (Wikipedia). Cardiolipin biosynthesis occurs mainly in the mitochondria, but there also exists an alternative synthesis route for CDP-diacylglycerol that takes place in the endoplasmic reticulum. This second route may supplement this pathway. All membrane-localized enzymes are coloured dark green in the image. First, dihydroxyacetone phosphate (or glycerone phosphate) from glycolysis is used by the cytosolic enzyme glycerol-3-phosphate dehydrogenase [NAD(+)] to synthesize sn-glycerol 3-phosphate. Second, the mitochondrial outer membrane enzyme glycerol-3-phosphate acyltransferase esterifies an acyl-group to the sn-1 position of sn-glycerol 3-phosphate to form 1-acyl-sn-glycerol 3-phosphate (lysophosphatidic acid or LPA). Third, the enzyme 1-acyl-sn-glycerol-3-phosphate acyltransferase converts LPA into phosphatidic acid (PA or 1,2-diacyl-sn-glycerol 3-phosphate) by esterifying an acyl-group to the sn-2 position of the glycerol backbone. PA is then transferred to the inner mitochondrial membrane to continue cardiolipin synthesis. Fourth, magnesium-dependent phosphatidate cytidylyltransferase catalyzes the conversion of PA into CDP-diacylglycerol. Fifth, CDP-diacylglycerol--glycerol-3-phosphate 3-phosphatidyltransferase synthesizes phosphatidylglycerophosphate (PGP). Sixth, phosphatidylglycerophosphatase and protein-tyrosine phosphatase dephosphorylates PGP to form phosphatidylglycerol (PG). Last, cardiolipin synthase catalyzes the synthesis of cardiolipin by transferring a phosphatidyl group from a second CDP-diacylglycerol to PG. It requires a divalent metal cation cofactor.

## References
PMID 3027100, PMID 3755721, PMID 3015943, PMID 1721057, PMID 16682971, PMID 16141072